Ubiquinone and other terpenoid-quinone biosynthesis in Actinomyces oris (metagenomic species pangenome msp_0437c)
Subsystem of Gut microbiome atlas model msp_0437c, a genome-scale metabolic model of Actinomyces oris (metagenomic species pangenome msp_0437c). It holds 16 reactions.
The model file names no subsystems; reactions are grouped by the subsystem or pathway that their identifiers have in BiGG, VMH, KEGG or MetaCyc, so a group may be only a fragment of its pathway.

- 2-Oxoglutarate + L-Tyrosine ⇌ L-Glutamate + p-hydroxyphenylpyruvate in the cytosol. L-Tyrosine:2-oxoglutarate aminotransferase (EC 2.6.1.1, 2.6.1.1, 2.6.1.9, 2.6.1.5, 2.6.1.57, 2.6.1.9), no gene assigned.
- Chorismate ⇌ Isochorismate in the cytosol. Chorismate hydroxymutase (EC 5.4.4.2, 5.4.99.6), no gene assigned.
- 2-Oxoglutarate + H+ + Isochorismate → CO2 + 2-Succinyl-5-enolpyruvyl-6-hydroxy-3-cyclohexene-1-carboxylate in the cytosol. 2-succinyl-5-enolpyruvyl-6-hydroxy-3-cyclohexene-1-carboxylate (EC 2.2.1.9), no gene assigned.
- 2-Succinyl-5-enolpyruvyl-6-hydroxy-3-cyclohexene-1-carboxylate → Pyruvate + SHCHC in the cytosol. 2-succinyl-6-hydroxy-2,4-cyclohexadiene-1-carboxylate synthase (EC 4.2.99.20), no gene assigned.
- SHCHC → H2O + Succinylbenzoate in the cytosol. O-succinylbenzoate-CoA synthase (EC 4.2.1.-, 4.2.1.113), no gene assigned.
- ATP + CoA + H+ + Succinylbenzoate → PPi + AMP + Succinylbenzoyl-CoA in the cytosol. O-Succinylbenzoate:CoA ligase (AMP-forming) (EC 6.2.1.26), no gene assigned.
- H+ + Succinylbenzoyl-CoA → H2O + 1,4-Dihydroxy-2-naphthoyl-CoA in the cytosol. rxn05024 (EC 4.1.3.36), no gene assigned.
- H2O + 1,4-Dihydroxy-2-naphthoyl-CoA → CoA + H+ + 1-4-Dihydroxy-2-naphthoate in the cytosol. rxn05023 (EC 3.1.2.-), no gene assigned.
- 1-4-Dihydroxy-2-naphthoate + Phytyl diphosphate → CO2 + PPi + H+ + Demethylphylloquinone in the cytosol. rxn04673 (EC 2.5.1.-), no gene assigned.
- S-Adenosyl-L-methionine + Demethylphylloquinone → S-Adenosyl-homocysteine + H+ + Vitamin K1 in the cytosol. rxn04674 (EC 2.1.1.-), no gene assigned.
- S-Adenosyl-L-methionine + 2-Octaprenyl-3-methyl-5-hydroxy-6-methoxy-1,4-benzoquinone ⇌ S-Adenosyl-homocysteine + Ubiquinone-8 in the cytosol. 3-demethylubiquinone-9 3-o-methyltransferase (EC 2.1.1.64), no gene assigned.
- S-Adenosyl-L-methionine + 3-Polyprenylcatechol ⇌ S-Adenosyl-homocysteine + 2-Polyprenyl-6-methoxyphenol in the cytosol. S-adenosyl-L-methionine:3-polyprenylcatechol 1-O-methyltransferase (EC 2.1.1.-), no gene assigned.
- S-Adenosyl-L-methionine + 2-Octaprenyl-6-hydroxyphenol → S-Adenosyl-homocysteine + H+ + 2-Octaprenyl-6-methoxyphenol in the cytosol. 2-octaprenyl-6-hydroxyphenol methylase (EC 2.1.1.64), no gene assigned.
- S-Adenosyl-L-methionine + 2-Octaprenyl-6-methoxy-1,4-benzoquinone → S-Adenosyl-homocysteine + H+ + 2-Octaprenyl-3-methyl-6-methoxy-1,4-benzoquinone in the cytosol. rxn03397 (EC 2.1.1.-), no gene assigned.
- S-Adenosyl-L-methionine + H+ + 2dmmq7 → S-Adenosyl-homocysteine + mql7 in the cytosol. s-adenosylmethione:2-demethylmenaquinol methyltransferase (EC 2.1.1.-), no gene assigned.
- S-Adenosyl-L-methionine + 2-Methyl-6-phytylquinol → S-Adenosyl-homocysteine + H+ + 2,3-Dimethyl-5-phytylquinol in the cytosol. rxn07332 (EC 2.1.1.-, 2.1.1.295), no gene assigned.